Carbon fixation pathways in prokaryotes - Gordonia sp. SMJS1
KEGG pathway gos00720
Organism: Gordonia sp. SMJS1 (Prokaryotes > Bacteria > Actinomycetota > Gordonia)
Projected from a reference pathway through KEGG orthologs, so not all of it need apply to this organism.
Only part of this genome's gene assignments is listed here.
Class: Metabolism > Energy metabolism

[Phosphate acetyltransferase-acetate kinase pathway, acetyl-CoA => acetate (module M00579, complete in this genome)]
(1) Acetyl-CoA <=> Acetyl phosphate. Acetyl-CoA + Orthophosphate <=> CoA + Acetyl phosphate (R00230, EC 2.3.1.8). Catalysed by phosphate acetyltransferase: pta (QAD21_21630).
(2) Acetyl phosphate <=> Acetate. ATP + Acetate <=> ADP + Acetyl phosphate (R00315, EC 2.7.2.1). Catalysed by acetate kinase: QAD21_21625.

[Reductive citrate cycle (Arnon-Buchanan cycle) (module M00173, partly present)]
(1) Acetyl-CoA => Pyruvate. Reaction R01196 or R10866.
(2) Pyruvate => Phosphoenolpyruvate. Reaction R00199 or R00206.
(3) Phosphoenolpyruvate => Oxaloacetate. Reaction R00345.
Alternative to steps 2-3: Pyruvate => Oxaloacetate. ATP + Pyruvate + HCO3- <=> ADP + Orthophosphate + Oxaloacetate (R00344, EC 6.4.1.1). Catalysed by pyruvate carboxylase: QAD21_08555, QAD21_22850.
(4) Oxaloacetate => (S)-Malate. (S)-Malate + NAD+ <=> Oxaloacetate + NADH + H+ (R00342, EC 1.1.1.37). Catalysed by malate dehydrogenase: QAD21_13885.
(5) (S)-Malate <=> Fumarate. (S)-Malate <=> Fumarate + H2O (R01082, EC 4.2.1.2). Catalysed by fumarate hydratase, class I: QAD21_07965; fumarate hydratase, class II: QAD21_07960.
(6) Fumarate <=> Succinate. Quinone + Succinate <=> Hydroquinone + Fumarate (R02164, EC 1.3.5.1). Catalysed by succinate dehydrogenase flavoprotein subunit: sdhA (QAD21_08365), QAD21_14490; succinate dehydrogenase iron-sulfur subunit: QAD21_08360, QAD21_14485; succinate dehydrogenase cytochrome b subunit: sdhC (QAD21_08375); succinate dehydrogenase membrane anchor subunit: QAD21_08370.
(7) Succinate => Succinyl-CoA. ATP + Succinate + CoA <=> ADP + Orthophosphate + Succinyl-CoA (R00405, EC 6.2.1.5). Catalysed by succinyl-CoA synthetase alpha subunit: sucD (QAD21_06495); succinyl-CoA synthetase beta subunit: sucC (QAD21_06490).
(8) Succinyl-CoA => 2-Oxoglutarate. Reaction R01197.
(9) 2-Oxoglutarate => Isocitrate. Isocitrate + NADP+ <=> 2-Oxoglutarate + CO2 + NADPH + H+ (R00267, EC 1.1.1.42). Catalysed by isocitrate dehydrogenase: QAD21_19995.
(10) Isocitrate => cis-Aconitate. Isocitrate <=> cis-Aconitate + H2O (R01900, EC 4.2.1.3). Catalysed by aconitate hydratase A / 2-methylisocitrate dehydratase: QAD21_11595, acnA (QAD21_23520).
(11) cis-Aconitate => Citrate. Citrate <=> cis-Aconitate + H2O (R01325, EC 4.2.1.3). Catalysed by aconitate hydratase A / 2-methylisocitrate dehydratase: QAD21_11595, acnA.
(12) Citrate => (3S)-Citryl-CoA. Reaction R01322.
(13) (3S)-Citryl-CoA => Oxaloacetate + Acetyl-CoA. Reaction R00354.

[Further reactions]
(S)-Methylmalonyl-CoA => (R)-Methylmalonyl-CoA. (R)-Methylmalonyl-CoA <=> (S)-Methylmalonyl-CoA (R02765, EC 5.1.99.1). Catalysed by methylmalonyl-CoA/ethylmalonyl-CoA epimerase: mce (QAD21_09365).
(R)-Methylmalonyl-CoA <=> Succinyl-CoA (R00833, EC 5.4.99.2). Catalysed by methylmalonyl-CoA mutase: scpA (QAD21_11685).
Succinate semialdehyde => 4-Hydroxybutanoic acid. 4-Hydroxybutanoic acid + NADP+ <=> Succinate semialdehyde + H+ + NADPH (R09281, EC 1.1.1.-). Catalysed by succinate semialdehyde reductase (NADPH): QAD21_22865.
Acetoacetyl-CoA => Acetyl-CoA. 2 Acetyl-CoA <=> CoA + Acetoacetyl-CoA (R00238, EC 2.3.1.9). Catalysed by acetyl-CoA C-acetyltransferase: QAD21_07180, QAD21_09370, QAD21_16780, QAD21_19335, QAD21_20365, QAD21_20455, QAD21_21770, QAD21_22085.
Acetate => Acetyl-CoA. ATP + Acetate + CoA <=> AMP + Diphosphate + Acetyl-CoA (R00235, EC 6.2.1.1). Catalysed by acetyl-CoA synthetase: acs (QAD21_02405).

[Modules complete in this genome]
Phosphate acetyltransferase-acetate kinase pathway, acetyl-CoA => acetate (M00579)
